A KEGG organism pathway
Organism: Rhodopseudomonas palustris HaA2 (Prokaryotes > Bacteria > Alphaproteobacteria > Rhodopseudomonas)
Genes are placed on KEGG's reference pathway by orthology. The organism may not use every step.

[Reaction sequence 1 (genes listed for only part of it)]
Step 1: Chorismate <=> 4-Hydroxybenzoate. Reaction R01302. No gene is listed for this step.
Step 2: 4-Hydroxybenzoate + all-trans-Polyprenyl diphosphate => 4-Hydroxy-3-polyprenylbenzoate. all-trans-Polyprenyl diphosphate + 4-Hydroxybenzoate <=> 4-Hydroxy-3-polyprenylbenzoate + Diphosphate (R05000, EC 2.5.1.39). Catalysed by 4-hydroxybenzoate polyprenyltransferase: RPB_1849.
Step 3: 4-Hydroxy-3-polyprenylbenzoate => 2-Polyprenylphenol. 2-Polyprenylphenol + CO2 <=> 4-Hydroxy-3-polyprenylbenzoate (R04985, EC 4.1.1.98). Catalysed by 4-hydroxy-3-polyprenylbenzoate decarboxylase: RPB_4478; flavin prenyltransferase: RPB_4479.
Step 4: 2-Polyprenylphenol => 2-Polyprenyl-6-hydroxyphenol. 2-Polyprenylphenol + Prephenate + Acceptor <=> 2-Polyprenyl-6-hydroxyphenol + Phenylpyruvate + CO2 + Reduced acceptor (R13439, EC 1.97.1.15). Catalysed by 2-(all-trans-polyprenyl)phenol 6-hydroxylase (prephenate) UbiU: RPB_4476; 2-(all-trans-polyprenyl)phenol 6-hydroxylase (prephenate) UbiV: RPB_4475.
Step 5: 2-Polyprenyl-6-hydroxyphenol => 2-Polyprenyl-6-methoxyphenol. 2-Polyprenyl-6-hydroxyphenol + S-Adenosyl-L-methionine <=> 2-Polyprenyl-6-methoxyphenol + S-Adenosyl-L-homocysteine (R08769, EC 2.1.1.222). Catalysed by 2-polyprenyl-6-hydroxyphenyl methylase / 3-demethylubiquinone-9 3-methyltransferase: RPB_0079.
Step 6: 2-Polyprenyl-6-methoxyphenol => 2-Methoxy-6-all-trans-polyprenyl-1,4-benzoquinol. 2-Polyprenyl-6-methoxyphenol + Prephenate + Acceptor <=> 2-Methoxy-6-all-trans-polyprenyl-1,4-benzoquinol + Phenylpyruvate + CO2 + Reduced acceptor (R13440, EC 1.97.1.15). Catalysed by 2-(all-trans-polyprenyl)phenol 6-hydroxylase (prephenate) UbiU: RPB_4476; 2-(all-trans-polyprenyl)phenol 6-hydroxylase (prephenate) UbiV: RPB_4475.
Step 7: 2-Methoxy-6-all-trans-polyprenyl-1,4-benzoquinol => 5-Methoxy-2-methyl-3-(all-trans-polyprenyl)benzene-1,4-diol. S-Adenosyl-L-methionine + 2-Methoxy-6-all-trans-polyprenyl-1,4-benzoquinol <=> S-Adenosyl-L-homocysteine + 5-Methoxy-2-methyl-3-(all-trans-polyprenyl)benzene-1,4-diol (R09737, EC 2.1.1.201). Catalysed by demethylmenaquinone methyltransferase / 2-methoxy-6-polyprenyl-1,4-benzoquinol methylase: RPB_0620.
Step 8: 5-Methoxy-2-methyl-3-(all-trans-polyprenyl)benzene-1,4-diol => 3-Demethylubiquinol. 5-Methoxy-2-methyl-3-(all-trans-polyprenyl)benzene-1,4-diol + Prephenate + Acceptor <=> 3-Demethylubiquinol + Phenylpyruvate + CO2 + Reduced acceptor (R13441, EC 1.97.1.15). Catalysed by 2-(all-trans-polyprenyl)phenol 6-hydroxylase (prephenate) UbiU: RPB_4476; 2-(all-trans-polyprenyl)phenol 6-hydroxylase (prephenate) UbiV: RPB_4475.
Step 9: 3-Demethylubiquinol => Ubiquinol. S-Adenosyl-L-methionine + 3-Demethylubiquinol <=> S-Adenosyl-L-homocysteine + Ubiquinol (R12657, EC 2.1.1.64). Catalysed by 2-polyprenyl-6-hydroxyphenyl methylase / 3-demethylubiquinone-9 3-methyltransferase: RPB_0079.

[Further reactions]
  Demethylmenaquinol => Menaquinol. Demethylmenaquinol + S-Adenosyl-L-methionine <=> Menaquinol + S-Adenosyl-L-homocysteine (R09736, EC 2.1.1.163). Catalysed by demethylmenaquinone methyltransferase / 2-methoxy-6-polyprenyl-1,4-benzoquinol methylase: RPB_0620.
  2-Polyprenyl-6-methoxyphenol => 2-Methoxy-6-all-trans-polyprenyl-1,4-benzoquinol. 2-Polyprenyl-6-methoxyphenol + Oxygen <=> 2-Methoxy-6-all-trans-polyprenyl-1,4-benzoquinol + H2O (R12658, EC 1.14.13.-). Catalysed by 2-octaprenyl-6-methoxyphenol hydroxylase: RPB_0369, RPB_2843.
  Phylloquinone => Phylloquinol. Phylloquinone + NADH + H+ <=> Phylloquinol + NAD+ (R03816, EC 1.6.5.2). Catalysed by NAD(P)H dehydrogenase (quinone): RPB_0823; NAD(P)H dehydrogenase (quinone): RPB_4506; NAD(P)H dehydrogenase (quinone): RPB_2618.
  Menaquinone => Menaquinol. Menaquinone + H+ + NADH <=> Menaquinol + NAD+ (R02964, EC 1.6.5.2). Catalysed by NAD(P)H dehydrogenase (quinone): RPB_0823; NAD(P)H dehydrogenase (quinone): RPB_4506; NAD(P)H dehydrogenase (quinone): RPB_2618.
  4-Hydroxybenzoyl-CoA => 4-Hydroxybenzoate. 4-Hydroxybenzoyl-CoA + H2O <=> 4-Hydroxybenzoate + CoA (R01301, EC 3.1.2.23). Catalysed by 4-hydroxybenzoyl-CoA thioesterase: RPB_3576.
  2-Polyprenyl-6-methoxyphenol + Oxygen <=> 2-Polyprenyl-6-methoxy-1,4-benzoquinone + H2O (R08773, EC 1.14.13.-). Catalysed by 2-octaprenyl-6-methoxyphenol hydroxylase: RPB_0369, RPB_2843.
  2-Polyprenyl-6-methoxy-1,4-benzoquinone + S-Adenosyl-L-methionine <=> 2-Polyprenyl-3-methyl-6-methoxy-1,4-benzoquinone + S-Adenosyl-L-homocysteine (R08774). Catalysed by demethylmenaquinone methyltransferase / 2-methoxy-6-polyprenyl-1,4-benzoquinol methylase: RPB_0620.

[Other genes on the map]
  RPB_4477: conserved hypothetical protein [K24843]

The pathway described above: Ubiquinone and other terpenoid-quinone biosynthesis - Rhodopseudomonas palustris HaA2
KEGG pathway rpb00130
Class: Metabolism > Metabolism of cofactors and vitamins
